Lactobacillus salivarius NIAS840 (Tjmoutinho/Lactobacillus): D-Alanine metabolism
Organism: Ligilactobacillus salivarius NIAS840
3 reactions and 3 genes.
The model file names no subsystems; reactions are grouped by the subsystem or pathway that their identifiers have in BiGG, VMH, KEGG or MetaCyc, so a group may be only a fragment of its pathway.

1. alanine racemase, EC 5.1.1.1
   L-Alanine <-> D-Alanine  (cytosol)
   Genes: 1029822_._3_._peg_._768 or 1029822_._3_._peg_._722

2. D-Alanine:2-oxoglutarate aminotransferase, EC 2.6.1.21
   2-Oxoglutarate + D-Alanine <-> Pyruvate + D-Glutamate  (cytosol)
   Genes: 1029822_._3_._peg_._636

3. D-AlanineD-Alanine ligase (ADP-forming), EC 6.3.2.4
   ATP + 2 D-Alanine -> ADP + Phosphate + H+ + Ala-Ala  (cytosol)

Genes: 1029822_._3_._peg_._636, 1029822_._3_._peg_._768, 1029822_._3_._peg_._722